Ubiquinone and other terpenoid-quinone biosynthesis in Streptococcus oralis SK10
Subsystem of AGORA2 Streptococcus oralis SK10, a genome-scale metabolic model of Streptococcus oralis SK10, version 2.01. It holds 9 reactions.

reaction | equation | compartment | EC | gene rule | PMID
2-octaprenyl-6-methoxyphenol hydroxylase (anaerobic) | 2-Octaprenyl-6-methoxyphenol + 2 ATP + 3 H2O + NAD+ -> 2-Octaprenyl-6-methoxy-1,4-benzoquinol + 2 ADP + 3 H+ + NADH + 2 phosphate | cytosol | 1.14.13.- | - | -
2-Octaprenyl-6-methoxy-benzoquinol methylase | 2-Octaprenyl-6-methoxy-1,4-benzoquinol + S-Adenosyl-L-methionine -> 2-Octaprenyl-3-methyl-6-methoxy- 1,4-benzoquinol + S-Adenosyl-L-homocysteine + H+ | cytosol | 2.1.1.201 | - | -
2-Octaprenyl-3-methyl-6-methoxy-1,4-benzoquinol hydroxylase (anaerobic) | 2-Octaprenyl-3-methyl-6-methoxy- 1,4-benzoquinol + 2 ATP + 3 H2O + NAD+ -> 2-Octaprenyl-3-methyl-5-hydroxy-6-methoxy-1,4-benzoquinol + 2 ADP + 3 H+ + NADH + 2 phosphate | cytosol | 1.14.13.- | - | -
3-Dimethylubiquinonol 3-methyltransferase | 2-Octaprenyl-3-methyl-5-hydroxy-6-methoxy-1,4-benzoquinol + S-Adenosyl-L-methionine -> S-Adenosyl-L-homocysteine + H+ + Ubiquinol-8 | cytosol | 2.1.1.64 | - | -
S-adenosylmethione:2-demthylmenaquinone methyltransferase (menaquinone 7), reversed | S-Adenosyl-L-homocysteine + H+ + Menaquinone 7 -> 2-Demethylmenaquinone 7 + S-Adenosyl-L-methionine | cytosol | 2.1.1.163 | - | -
1,4-dihydroxy-2-naphthoate polyprenyltransferase | 2-Demethylmenaquinone 7 + CO2 + NADH + Diphosphate -> 1,4-Dihydroxy-2-naphthoate + all-trans-Heptaprenyl diphosphate + NAD+ | cytosol | 2.5.1.74 | - | -
1,4-dihydroxy-2-naphthoate octaprenyltransferase | 1,4-Dihydroxy-2-naphthoate + H+ + all-trans-Octaprenyl diphosphate -> 2-Demethylmenaquinol 8 + CO2 + Diphosphate | cytosol | 2.5.1.74 | - | -
S-adenosylmethione:2-demthylmenaquinole methyltransferase (menaquinone 8) | 2-Demethylmenaquinol 8 + S-Adenosyl-L-methionine -> S-Adenosyl-L-homocysteine + H+ + Menaquinol 8 | cytosol | 2.1.1.163 | - | -
2-Octaprenylphenol hydroxylase (anaerobic) | 2-Octaprenylphenol + 2 ATP + 3 H2O + NAD+ -> 2-Octaprenyl-6-hydroxyphenol + 2 ADP + 3 H+ + NADH + 2 phosphate | cytosol | - | - | -